One subsystem of 29360.0 (lanl/friendlyNets), a genome-scale metabolic model of Cellulosilyticum lentocellum: 8 reactions and 6 genes.
The model file names no subsystems; reactions are grouped by the subsystem or pathway that their identifiers have in BiGG, VMH, KEGG or MetaCyc, so a group may be only a fragment of its pathway.

- NADP + 5-Methyltetrahydrofolate <-> NADPH + 5-10-Methylenetetrahydrofolate + H+ in the cytosol. 5-methyltetrahydrofolate:NADP+ oxidoreductase (EC 1.5.1.20), encoded by ADZ85317.1.
- NADP + 5-10-Methylenetetrahydrofolate <-> 5-10-Methenyltetrahydrofolate + NADPH in the cytosol. 5,10-methylenetetrahydrofolate:NADP+ oxidoreductase (EC 1.5.1.5), encoded by ADZ83872.1.
- H2O + 5-10-Methenyltetrahydrofolate <-> H+ + 10-Formyltetrahydrofolate in the cytosol. 5,10-Methenyltetrahydrofolate 5-hydrolase(decyclizing) (EC 3.5.4.9), encoded by ADZ83872.1.
- N-Formyl-GAR + 2 H+ + Tetrahydrofolate <-> GAR + H2O + 5-10-Methenyltetrahydrofolate in the cytosol. rxn03005 (EC 2.1.2.2), encoded by ADZ83196.1.
- H2O + 5-10-Methenyltetrahydrofolate <-> 5-Formyltetrahydrofolate + H+ in the cytosol. S-Aminomethyldihydrolipoylprotein:(6S)-tetrahydrofolate aminomethyltransferase (ammonia-forming) (EC 2.1.2.10), encoded by ADZ82996.1.
- ATP + Formate + Tetrahydrofolate -> ADP + Phosphate + 10-Formyltetrahydrofolate in the cytosol. Formate:tetrahydrofolate ligase (ADP-forming) (EC 6.3.4.3), encoded by ADZ83871.1.
- NADP + Tetrahydrofolate <-> NADPH + H+ + Dihydrofolate in the cytosol. 5,6,7,8-Tetrahydrofolate:NADP+ oxidoreductase (EC 1.5.1.3), encoded by ADZ82342.1.
- Dihydrofolate + NADP <-> Folate + NADPH + H+ in the cytosol. Dihydrofolate:NADP+ oxidoreductase (EC 1.5.1.3), encoded by ADZ82342.1.

Subsystem: One carbon pool by folate